Path2Models BMID000000141197: Fatty acid degradation
Organism: Asticcacaulis excentricus (strain ATCC 15261 / DSM 4724 / VKM B-1370 / CB 48)
24 reactions and 24 genes.
The model assigns no subsystems; reactions are grouped by the KEGG pathway of their KEGG reaction, so a group may be only a fragment of its pathway. Arrows are two-way because the pipeline did not curate directions.

- H2O + crotonoyl-CoA(4-) <-> (S)-3-hydroxybutanoyl-CoA(4-) in the intracellular. (S)-3-Hydroxybutanoyl-CoA hydro-lyase (EC 4.2.1.-, 4.2.1.116, 4.2.1.17, 4.2.1.55), encoded by Astex_1079 or Astex_2034 or MetaCyc_GJ7A_1149_MONOMER or MetaCyc_GJ7A_2054_MONOMER or MetaCyc_GJ7A_2059_MONOMER.
- H(+) + NADH(2-) + acetoacetyl-CoA(4-) <-> (S)-3-hydroxybutanoyl-CoA(4-) + NAD(+) in the intracellular. (S)-3-Hydroxybutanoyl-CoA:NAD+ oxidoreductase (EC 1.1.1.157, 1.1.1.211, 1.1.1.35), encoded by Astex_1079 or Astex_0499.
- (R)-3-hydroxybutanoyl-CoA(4-) <-> (S)-3-hydroxybutanoyl-CoA(4-) in the intracellular. (S)-3-Hydroxybutanoyl-CoA 3-epimerase (EC 5.1.2.3), encoded by Astex_1079.
- H(+) + NADH(2-) + 3-oxohexanoyl-CoA <-> (S)-3-hydroxyhexanoyl-CoA + NAD(+) in the intracellular. (S)-hydroxyhexanoyl-CoA:NAD+ oxidoreductase (EC 1.1.1.211, 1.1.1.35), encoded by Astex_1079.
- H2O + trans-hex-2-enoyl-CoA <-> (S)-3-hydroxyhexanoyl-CoA in the intracellular. (S)-Hydroxyhexanoyl-CoA hydro-lyase (EC 4.2.1.-, 4.2.1.17, 4.2.1.74), encoded by Astex_1079 or Astex_2034.
- H(+) + NADH(2-) + 3-oxooctanoyl-CoA <-> (S)-3-hydroxyoctanoyl-CoA + NAD(+) in the intracellular. (S)-hydroxyoctanoyl-CoA:NAD+ oxidoreductase (EC 1.1.1.211, 1.1.1.35), encoded by Astex_1079.
- H2O + trans-oct-2-enoyl-CoA <-> (S)-3-hydroxyoctanoyl-CoA in the intracellular. (S)-Hydroxyoctanoyl-CoA hydro-lyase (EC 4.2.1.17, 4.2.1.74), encoded by Astex_1079 or Astex_2034.
- H(+) + NADH(2-) + 3-oxodecanoyl-CoA <-> (S)-3-hydroxydecanoyl-CoA + NAD(+) in the intracellular. (S)-hydroxydecanoyl-CoA:NAD+ oxidoreductase (EC 1.1.1.211, 1.1.1.35), encoded by Astex_1079.
- H2O + trans-dec-2-enoyl-CoA <-> (S)-3-hydroxydecanoyl-CoA in the intracellular. (S)-Hydroxydecanoyl-CoA hydro-lyase (EC 4.2.1.17, 4.2.1.74), encoded by Astex_1079 or Astex_2034 or MetaCyc_GJ7A_1149_MONOMER or MetaCyc_GJ7A_2054_MONOMER or MetaCyc_GJ7A_2059_MONOMER.
- H(+) + NADH(2-) + 3-oxolauroyl-CoA <-> (S)-3-hydroxylauroyl-CoA + NAD(+) in the intracellular. (S)-3-hydroxydodecanoyl-CoA:NAD+ oxidoreductase (EC 1.1.1.211, 1.1.1.35), encoded by Astex_1079.
- H2O + trans-dodec-2-enoyl-CoA(4-) <-> (S)-3-hydroxylauroyl-CoA in the intracellular. (S)-3-Hydroxydodecanoyl-CoA hydro-lyase (EC 4.2.1.17, 4.2.1.74), encoded by Astex_1079 or Astex_2034.
- H(+) + NADH(2-) + aldehyde <-> NAD(+) + a primary alcohol in the intracellular. primary_alcohol:NAD+ oxidoreductase (EC 1.1.1.1, 1.1.1.71), encoded by Astex_1746 or Astex_3082 or MetaCyc_GJ7A_3628_MONOMER.
- H(+) + NADH(2-) + 3-oxotetradecanoyl-CoA <-> (S)-3-hydroxytetradecanoyl-CoA + NAD(+) in the intracellular. (S)-3-Hydroxytetradecanoyl-CoA:NAD+ oxidoreductase (EC 1.1.1.211, 1.1.1.35), encoded by Astex_1079.
- H2O + trans-tetradec-2-enoyl-CoA <-> (S)-3-hydroxytetradecanoyl-CoA in the intracellular. (S)-3-Hydroxytetradecanoyl-CoA hydro-lyase (EC 4.2.1.17, 4.2.1.74), encoded by Astex_1079 or Astex_2034.
- H2O + aldehyde + NAD(+) <-> 2 H(+) + NADH(2-) + fatty acid anion in the intracellular. Aldehyde:NAD+ oxidoreductase (EC 1.2.1.3, 1.2.1.5), encoded by Astex_1745 or Astex_2049 or Astex_2097 or MetaCyc_GJ7A_1767_MONOMER or MetaCyc_GJ7A_1815_MONOMER or MetaCyc_GJ7A_1816_MONOMER or MetaCyc_GJ7A_2074_MONOMER or MetaCyc_GJ7A_2124_MONOMER.
- H(+) + NADH(2-) + 3-oxopalmitoyl-CoA(4-) <-> NAD(+) + (S)-3-hydroxypalmitoyl-CoA in the intracellular. (S)-3-Hydroxyhexadecanoyl-CoA:NAD+ oxidoreductase (EC 1.1.1.211, 1.1.1.35), encoded by Astex_1079.
- H2O + (E)-hexadec-2-enoyl-CoA <-> (S)-3-hydroxypalmitoyl-CoA in the intracellular. (S)-3-Hydroxyhexadecanoyl-CoA hydro-lyase (EC 4.2.1.17, 4.2.1.74), encoded by Astex_1079 or Astex_2034.
- H(+) + 2 a reduced rubredoxin + NAD(+) <-> NADH(2-) + 2 an oxidized rubredoxin in the intracellular. rubredoxin:NAD+ oxidoreductase (EC 1.18.1.1, 1.18.1.3, 1.18.1.4), encoded by Astex_1521.
- ATP + oleate + holo-[acyl-carrier protein] <-> diphosphate(3-) + AMP + acyl-[acyl-carrier protein] in the intracellular. Long-chain-fatty-acid:[acyl-carrier-protein] ligase (AMP-forming) (EC 6.2.1.20), encoded by Astex_2913.
- diphosphate(3-) + AMP + palmitoyl-CoA <-> palmitate + CoA + ATP in the intracellular. Palmitate:CoA ligase (AMP-forming) (EC 6.2.1.12, 6.2.1.3), encoded by MetaCyc_GJ7A_3548_MONOMER.
- trans,cis-Lauro-2,6-dienoyl-CoA <-> cis,cis-3,6-Dodecadienoyl-CoA in the intracellular. cis,cis-3,6-Dodecadienoyl-CoA delta3-cis-delta2-trans-isomerase (EC 5.3.3.8), encoded by Astex_1079.
- CoA + 3-oxohexanoyl-CoA <-> acetyl-CoA(4-) + butanoyl-CoA in the intracellular. butanoyl-CoA:acetyl-CoA C-butanoyltransferase (EC 2.3.1.155, 2.3.1.16, 2.3.1.9), encoded by Astex_0841 or Astex_1020 or Astex_1078.
- CoA + acetoacetyl-CoA(4-) <-> 2 acetyl-CoA(4-) in the intracellular. Acetyl-CoA:acetyl-CoA C-acetyltransferase (EC 2.3.1.16, 2.3.1.9), encoded by Astex_0841 or Astex_1020 or Astex_1078.
- H(+) + CO(2) + crotonoyl-CoA(4-) + FADH2 <-> 2 H(+) + glutaryl-CoA(5-) + FAD in the intracellular. Glutaryl-CoA:(acceptor) 2,3-oxidoreductase (decarboxylating) (EC 1.3.8.6, 1.3.99.7), encoded by Astex_2048.